A KEGG organism pathway
Organism: Lactobacillus amylovorus GRL 1112 (Prokaryotes > Bacteria > Bacilli > Lactobacillus)
The steps and any description are KEGG's general ones. This genome's genes are matched to them by orthology.

## Reaction sequence 1
1) Acetyl-CoA <=> Acetyl phosphate. Acetyl-CoA + Orthophosphate <=> CoA + Acetyl phosphate (R00230, EC 2.3.1.8). Catalysed by phosphate acetyltransferase: eutD (LA2_03635).
2) Acetyl phosphate <=> Acetate. ATP + Acetate <=> ADP + Acetyl phosphate (R00315, EC 2.7.2.1). Catalysed by acetate kinase: LA2_02475, LA2_03845, LA2_10285.

## Further reactions
- Phosphoenolpyruvate => Oxaloacetate. Orthophosphate + Oxaloacetate <=> H2O + Phosphoenolpyruvate + CO2 (R00345, EC 4.1.1.31). Catalysed by phosphoenolpyruvate carboxylase: LA2_06170.
- Phosphoenolpyruvate => Pyruvate. ATP + Pyruvate <=> ADP + Phosphoenolpyruvate (R00200, EC 2.7.1.40). Catalysed by pyruvate kinase: LA2_04990.
- Pyruvate => Acetyl phosphate. Pyruvate + Orthophosphate + Oxygen <=> Acetyl phosphate + Hydrogen peroxide + CO2 (R00207, EC 1.2.3.3). Catalysed by pyruvate oxidase: LA2_10765.
- Acetyl phosphate => Acetate. Acetyl phosphate + H2O <=> Acetate + Orthophosphate (R00317, EC 3.6.1.7). Catalysed by acylphosphatase: LA2_08520.
- Acetyl-CoA => Acetoacetyl-CoA. 2 Acetyl-CoA <=> CoA + Acetoacetyl-CoA (R00238, EC 2.3.1.9). Catalysed by acetyl-CoA C-acetyltransferase: LA2_03240.
- (R)-Lactate <=> Pyruvate. (R)-Lactate + NAD+ <=> Pyruvate + NADH + H+ (R00704, EC 1.1.1.28). Catalysed by D-lactate dehydrogenase: LA2_00300.
- Oxaloacetate <=> Phosphoenolpyruvate. ATP + Oxaloacetate <=> ADP + Phosphoenolpyruvate + CO2 (R00341, EC 4.1.1.49). Catalysed by phosphoenolpyruvate carboxykinase (ATP): LA2_02495.
- Phosphoenolpyruvate => Pyruvate. Nucleoside triphosphate + Pyruvate <=> NDP + Phosphoenolpyruvate (R02320, EC 2.7.1.40). Catalysed by pyruvate kinase: LA2_04990.
- (S)-Malate <=> Fumarate. (S)-Malate <=> Fumarate + H2O (R01082, EC 4.2.1.2). Catalysed by fumarate hydratase, class II: fumC (LA2_04735).
- (S)-Lactate <=> Pyruvate. (S)-Lactate + NAD+ <=> Pyruvate + NADH + H+ (R00703, EC 1.1.1.27). Catalysed by L-lactate dehydrogenase: LA2_01445, ldh (LA2_04745), LA2_08490.
- Acetaldehyde <=> Acetyl-CoA. Acetaldehyde + CoA + NAD+ <=> Acetyl-CoA + NADH + H+ (R00228, EC 1.2.1.10). Catalysed by acetaldehyde dehydrogenase / alcohol dehydrogenase: LA2_02445.
- Ethanol <=> Acetaldehyde. Ethanol + NAD+ <=> Acetaldehyde + NADH + H+ (R00754, EC 1.1.1.1). Catalysed by acetaldehyde dehydrogenase / alcohol dehydrogenase: LA2_02445.

Name of this pathway: Pyruvate metabolism - Lactobacillus amylovorus GRL 1112
KEGG pathway lam00620
Class: Metabolism > Carbohydrate metabolism

## Modules complete in this genome
- Phosphate acetyltransferase-acetate kinase pathway, acetyl-CoA => acetate (M00579)
